L-glutamate degradation XI (reductive Stickland reaction) in an organism or community that the file does not name
Subsystem of HS (PaulineGHG/aucomana), a genome-scale metabolic model of an organism or community that the file does not name. It holds 3 reactions and 4 genes.

- L-glutamate + NAD+ + H2O <=> 2-oxoglutarate + ammonium + NADH + H+ in the cytosol. L-Glutamate:NAD+ oxidoreductase (deaminating), encoded by predicted_UTI89_C0015_vs_CP000802.1;predicted_c0018_vs_CP000802.1.
- butanoyl-CoA + acetate <=> acetyl-CoA + butanoate in the cytosol. Butanoyl-CoA:acetate CoA-transferase, encoded by (EcHS_A2362) or (EcHS_A2363).
- (R)-2-hydroxyglutaryl-CoA => (E)-glutaconyl-CoA + H2O in the cytosol. putative 2-hydroxyglutaryl-CoA dehydratase, D-component, encoded by EcHS_A4563.